One subsystem of Pseudoflavonifractor capillosus strain ATCC 29799 (cgj-tang/MAMBO_MCMC_run), a genome-scale metabolic model of Pseudoflavonifractor capillosus ATCC 29799: 3 reactions and 3 genes.
The model file names no subsystems; reactions are grouped by the subsystem or pathway that their identifiers have in BiGG, VMH, KEGG or MetaCyc, so a group may be only a fragment of its pathway.

reaction | equation | compartment | EC | gene rule | PMID
2 dehydropantoate 2 reductase | 2-Dehydropantoate + H+ + NADPH <-> NADP+ + (R)-Pantoate | cytosol | 1.1.1.169 | 0000000.0.peg.115 | -
Phosphopantetheine adenylyltransferase (EC 2.7.7.3) | ATP + H+ + Pantetheine 4'-phosphate -> Dephospho-CoA + Diphosphate | cytosol | - | 0000000.0.peg.2722 | -
(R)-4-Phosphopantothenate:L-cysteine ligase EC:6.3.2.5 | D-4'-Phosphopantothenate + CTP + L-cysteine -> N-((R)-4-Phosphopantothenoyl)-L-cysteine + CMP + H+ + Diphosphate | cytosol | 6.3.2.5 | 0000000.0.peg.2926 | -

Genes: 0000000.0.peg.115, 0000000.0.peg.2722, 0000000.0.peg.2926

Subsystem: COA SYNTHESIS